One subsystem of m9-EX_glyc_e5.0-deletion_crpContext_Model (extrevaro/e-merlin), a genome-scale metabolic model of Escherichia coli str. K-12 substr. MG1655: 190 reactions and 171 genes (part 1 of 2).
The model file names no subsystems; reactions are grouped by the subsystem or pathway that their identifiers have in BiGG, VMH, KEGG or MetaCyc, so a group may be only a fragment of its pathway.

1. Acyl-carrier protein synthase, EC 2.7.8.7
   Apoprotein + Coenzyme A => Acyl carrier protein + H+ + Adenosine 3',5'-bisphosphate  (cytosol)
   Genes: acpS [b2563] or acpT [b3475]

2. 4-amino-4-deoxychorismate synthase, EC 2.6.1.85
   Chorismate + L-Glutamine => 4-amino-4-deoxychorismate + L-Glutamate  (cytosol)
   Genes: pabB [b1812] and pabA [b3360]

3. 4-aminobenzoate synthase, EC 4.1.3.38
   4-amino-4-deoxychorismate => 4-Aminobenzoate + H+ + Pyruvate  (cytosol)
   Genes: pabC [b1096]

4. Dihydropteroate synthase, EC 2.5.1.15
   4-Aminobenzoate + 6-hydroxymethyl-dihydropterin pyrophosphate => Dihydropteroate + Diphosphate  (cytosol)
   Genes: folP [b3177]

5. Dihydrofolate synthase, EC 6.3.2.12, 6.3.2.17
   ATP C10H12N5O13P3 + Dihydropteroate + L-Glutamate => ADP C10H12N5O10P2 + 7,8-Dihydrofolate + H+ + Phosphate  (cytosol)
   Genes: folC [b2315]

6. Dihydrofolate reductase, EC 1.5.1.3
   7,8-Dihydrofolate + H+ + Nicotinamide adenine dinucleotide phosphate - reduced <=> Nicotinamide adenine dinucleotide phosphate + 5,6,7,8-Tetrahydrofolate  (cytosol)
   Genes: folA [b0048] or folM [b1606]

7. 1-deoxy-D-xylulose 5-phosphate synthase, EC 2.2.1.7
   Glyceraldehyde 3-phosphate + H+ + Pyruvate => CO2 + 1-deoxy-D-xylulose 5-phosphate  (cytosol)
   Genes: dxs [b0420]

8. 1-deoxy-D-xylulose reductoisomerase, EC 1.1.1.267
   1-deoxy-D-xylulose 5-phosphate + H+ + Nicotinamide adenine dinucleotide phosphate - reduced => 2-C-methyl-D-erythritol 4-phosphate + Nicotinamide adenine dinucleotide phosphate  (cytosol)
   Genes: dxr [b0173]

9. 2-C-methyl-D-erythritol 4-phosphate cytidylyltransferase, EC 2.7.7.60
   2-C-methyl-D-erythritol 4-phosphate + CTP C9H12N3O14P3 + H+ => 4-(cytidine 5'-diphospho)-2-C-methyl-D-erythritol + Diphosphate  (cytosol)
   Genes: ispD [b2747]

10. 4-(cytidine 5'-diphospho)-2-C-methyl-D-erythritol kinase, EC 2.7.1.148
   4-(cytidine 5'-diphospho)-2-C-methyl-D-erythritol + ATP C10H12N5O13P3 => 2-phospho-4-(cytidine 5'-diphospho)-2-C-methyl-D-erythritol + ADP C10H12N5O10P2 + H+  (cytosol)
   Genes: ispE [b1208]

11. 2-C-methyl-D-erythritol 2,4-cyclodiphosphate synthase, EC 4.6.1.12
   2-phospho-4-(cytidine 5'-diphospho)-2-C-methyl-D-erythritol => 2-C-methyl-D-erythritol 2,4-cyclodiphosphate + CMP C9H12N3O8P  (cytosol)
   Genes: ispF [b2746]

12. 2C-methyl-D-erythritol 2,4 cyclodiphosphate dehydratase
   2-C-methyl-D-erythritol 2,4-cyclodiphosphate + 2 Flavodoxin reduced + H+ => 2 Flavodoxin semi oxidized + 1-hydroxy-2-methyl-2-(E)-butenyl 4-diphosphate + H2O  (cytosol)
   Genes: (fldA [b0684] and ispG [b2515]) or (ispG [b2515] and fldB [b2895])

13. 1-hydroxy-2-methyl-2-(E)-butenyl 4-diphosphate reductase (dmpp), EC 1.17.1.2
   1-hydroxy-2-methyl-2-(E)-butenyl 4-diphosphate + H+ + Nicotinamide adenine dinucleotide - reduced => Dimethylallyl diphosphate + H2O + Nicotinamide adenine dinucleotide  (cytosol)
   Genes: ispH [b0029]

14. Dimethylallyltranstransferase, EC 2.5.1.1
   Dimethylallyl diphosphate + Isopentenyl diphosphate => Geranyl diphosphate + Diphosphate  (cytosol)
   Genes: ispA [b0421]

15. Geranyltranstransferase, EC 2.5.1.10
   Geranyl diphosphate + Isopentenyl diphosphate => Farnesyl diphosphate + Diphosphate  (cytosol)
   Genes: ispA [b0421]

16. Heme O synthase, EC 2.5.1.-
   Farnesyl diphosphate + H2O + Protoheme C34H30FeN4O4 => Heme O C49H56FeN4O5 + Diphosphate  (cytosol)
   Genes: cyoE [b0428]

17. Octaprenyl pyrophosphate synthase, EC 2.5.1.90
   Farnesyl diphosphate + 5 Isopentenyl diphosphate => All-trans-Octaprenyl diphosphate + 5 Diphosphate  (cytosol)
   Genes: ispB [b3187]

18. 1,4-dihydroxy-2-naphthoate octaprenyltransferase, EC 2.5.1.74
   1,4-Dihydroxy-2-naphthoate + H+ + All-trans-Octaprenyl diphosphate => 2-Demethylmenaquinol 8 + CO2 + Diphosphate  (cytosol)
   Genes: menA [b3930]

19. S-adenosylmethione:2-demthylmenaquinole methyltransferase (menaquinone 8), EC 2.1.1.163
   2-Demethylmenaquinol 8 + S-Adenosyl-L-methionine => S-Adenosyl-L-homocysteine + H+ + Menaquinol 8  (cytosol)
   Genes: ubiE [b3833]

20. Hydroxybenzoate octaprenyltransferase, EC 2.5.1.39
   4-Hydroxybenzoate + All-trans-Octaprenyl diphosphate => 3-Octaprenyl-4-hydroxybenzoate + Diphosphate  (cytosol)
   Genes: ubiA [b4040]

21. Octaprenyl-hydroxybenzoate decarboxylase, EC 4.1.1.98
   3-Octaprenyl-4-hydroxybenzoate + H+ => 2-Octaprenylphenol + CO2  (cytosol)
   Genes: ubiX [b2311] and ubiD [b3843]

22. 2-Octaprenylphenol hydroxylase
   2-Octaprenylphenol + 0.5 O2 => 2-Octaprenyl-6-hydroxyphenol  (cytosol)
   Genes: ubiB [b3835]

23. 2-octaprenyl-6-hydroxyphenol methylase, EC 2.1.1.222
   2-Octaprenyl-6-hydroxyphenol + S-Adenosyl-L-methionine => 2-Octaprenyl-6-methoxyphenol + S-Adenosyl-L-homocysteine + H+  (cytosol)
   Genes: ubiG [b2232]

24. 2-octaprenyl-6-methoxyphenol hydroxylase
   2-Octaprenyl-6-methoxyphenol + 0.5 O2 => 2-Octaprenyl-6-methoxy-1,4-benzoquinol  (cytosol)
   Genes: ubiH [b2907]

25. 2-Octaprenyl-6-methoxy-benzoquinol methylase, EC 2.1.1.201
   2-Octaprenyl-6-methoxy-1,4-benzoquinol + S-Adenosyl-L-methionine => 2-Octaprenyl-3-methyl-6-methoxy- 1,4-benzoquinol + S-Adenosyl-L-homocysteine + H+  (cytosol)
   Genes: ubiE [b3833]

26. 2-Octaprenyl-3-methyl-6-methoxy-1,4-benzoquinol hydroxylase
   2-Octaprenyl-3-methyl-6-methoxy- 1,4-benzoquinol + 0.5 O2 => 2-Octaprenyl-3-methyl-5-hydroxy-6-methoxy-1,4-benzoquinol  (cytosol)
   Genes: ubiF [b0662]

27. 3-Dimethylubiquinonol 3-methyltransferase, EC 2.1.1.64
   2-Octaprenyl-3-methyl-5-hydroxy-6-methoxy-1,4-benzoquinol + S-Adenosyl-L-methionine => S-Adenosyl-L-homocysteine + H+ + Ubiquinol-8  (cytosol)
   Genes: ubiG [b2232]

28. Undecaprenyl diphosphate synthase, EC 2.5.1, 2.5.1.31, 2.5.1.
   Farnesyl diphosphate + 8 Isopentenyl diphosphate => 8 Diphosphate + Undecaprenyl diphosphate  (cytosol)
   Genes: ispU [b0174]

29. Isopentenyl-diphosphate D-isomerase, EC 5.3.3.2
   Isopentenyl diphosphate <=> Dimethylallyl diphosphate  (cytosol)
   Genes: idi [b2889]

30. 1-hydroxy-2-methyl-2-(E)-butenyl 4-diphosphate reductase (ipdp), EC 1.17.1.2
   1-hydroxy-2-methyl-2-(E)-butenyl 4-diphosphate + H+ + Nicotinamide adenine dinucleotide - reduced => H2O + Isopentenyl diphosphate + Nicotinamide adenine dinucleotide  (cytosol)
   Genes: ispH [b0029]

31. Pyridoxine 5'-phosphate synthase
   1-deoxy-D-xylulose 5-phosphate + Nicotinamide adenine dinucleotide + O-Phospho-4-hydroxy-L-threonine => CO2 + 2 H2O + H+ + Nicotinamide adenine dinucleotide - reduced + Pyridoxine 5'-phosphate + Phosphate  (cytosol)
   Genes: pdxA [b0052] and pdxJ [b2564]

32. Pyridoxine 5'-phosphate oxidase (anaerboic
   Nicotinamide adenine dinucleotide + Pyridoxine 5'-phosphate => H+ + Nicotinamide adenine dinucleotide - reduced + Pyridoxal 5'-phosphate  (cytosol)

33. D-alanine transaminase
   D-Alanine + Pyridoxal 5'-phosphate => Pyridoxamine 5'-phosphate + Pyruvate  (cytosol)
   Genes: ltaE [b0870] or glyA [b2551]

34. Pyridoxamine 5'-phosphate oxidase, EC 1.4.3.5
   H2O + O2 + Pyridoxamine 5'-phosphate => Hydrogen peroxide + Ammonium + Pyridoxal 5'-phosphate  (cytosol)
   Genes: pdxH [b1638]

35. Alanine transaminase
   L-Alanine + Pyridoxal 5'-phosphate => Pyridoxamine 5'-phosphate + Pyruvate  (cytosol)
   Genes: ltaE [b0870] or glyA [b2551]

36. Pyridoxal 5-phosphate phosphatase, EC 3.1.3.74
   H2O + Pyridoxal 5'-phosphate => Phosphate + Pyridoxal  (cytosol)
   Genes: cof [b0446] or ybhA [b0766] or yigL [b3826]

37. Pyridoxal kinase, EC 2.7.1.35
   ATP C10H12N5O13P3 + Pyridoxal => ADP C10H12N5O10P2 + H+ + Pyridoxal 5'-phosphate  (cytosol)
   Genes: pdxY [b1636] or pdxK [b2418]

38. Pyridoxine 5'-phosphate oxidase, EC 1.4.3.5
   O2 + Pyridoxine 5'-phosphate => Hydrogen peroxide + Pyridoxal 5'-phosphate  (cytosol)
   Genes: pdxH [b1638]

39. Thiazole phosphate synthesis
   ATP C10H12N5O13P3 + Dehydroglycine + 1-deoxy-D-xylulose 5-phosphate + H+ + IscS with bound sulfur + Nicotinamide adenine dinucleotide phosphate - reduced => 4-Methyl-5-(2-phosphoethyl)-thiazole + AMP C10H12N5O7P + CO2 + 2 H2O + IscS sulfur acceptor protein + Nicotinamide adenine dinucleotide phosphate + Diphosphate  (cytosol)
   Genes: thiI [b0423] and iscS [b2530] and thiH [b3990] and thiF [b3992] and thiS [b4407]

40. Thiamine-phosphate diphosphorylase, EC 2.5.1.3
   2-Methyl-4-amino-5-hydroxymethylpyrimidine diphosphate + 4-Methyl-5-(2-phosphoethyl)-thiazole + H+ => Diphosphate + Thiamin monophosphate  (cytosol)
   Genes: thiE [b3993]

41. Thiamine-phosphate kinase, EC 2.7.4.16
   ATP C10H12N5O13P3 + Thiamin monophosphate => ADP C10H12N5O10P2 + Thiamine diphosphate  (cytosol)
   Genes: thiL [b0417]

42. Thiamin pyrophosphatase, EC 3.6.1, 3.6.1.-, 3.6.1.15
   H2O + Thiamine diphosphate => H+ + Phosphate + Thiamin monophosphate  (cytosol)
   Genes: nudJ [b1134]

43. ISC Cysteine desulfuration
   L-Cysteine + IscS sulfur acceptor protein => L-Alanine + IscS with bound sulfur  (cytosol)
   Genes: iscS [b2530]

44. 8-amino-7-oxononanoate synthase, EC 2.3.1.47
   L-Alanine + Pimeloyl-[acyl-carrier protein] => 8-Amino-7-oxononanoate + Acyl carrier protein + CO2  (cytosol)
   Genes: bioF [b0776]

45. Adenosylmethionine-8-amino-7-oxononanoate transaminase, EC 2.6.1.62
   8-Amino-7-oxononanoate + S-Adenosyl-L-methionine <=> S-Adenosyl-4-methylthio-2-oxobutanoate + 7,8-Diaminononanoate  (cytosol)
   Genes: bioA [b0774]

46. Dethiobiotin synthase, EC 6.3.3.3
   ATP C10H12N5O13P3 + CO2 + 7,8-Diaminononanoate => ADP C10H12N5O10P2 + Dethiobiotin + 3 H+ + Phosphate  (cytosol)
   Genes: bioD [b0778]

47. Biotin synthase
   [2Fe-2S] iron-sulfur cluster + S-Adenosyl-L-methionine + Dethiobiotin => [2Fe-1S] desulfurated iron-sulfur cluster + Biotin + 5'-Deoxyadenosine + H+ + L-Methionine  (cytosol)
   Genes: bioB [b0775]

48. ISC [2Fe-2S] regeneration
   [2Fe-1S] desulfurated iron-sulfur cluster + IscS with bound sulfur + IscU scaffold protein => 4 H+ + IscS sulfur acceptor protein + IscU with bound [2Fe-2S] cluster  (cytosol)
   Genes: iscU [b2529] and iscS [b2530]

49. ISC [2Fe-2S] Synthesis II
   Flavin adenine dinucleotide reduced + 2 Fe2+ + 2 IscS with bound sulfur + IscU with bound [2Fe-2S] cluster => Flavin adenine dinucleotide oxidized + 6 H+ + 2 IscS sulfur acceptor protein + IscU with two bound [2Fe-2S] clusters  (cytosol)
   Genes: iscU [b2529] and iscS [b2530] and cyaY [b3807]

50. ISC [4Fe-4S] Reduction
   Flavin adenine dinucleotide reduced + 2 H+ + IscU with two bound [2Fe-2S] clusters => Flavin adenine dinucleotide oxidized + IscU with bound [4Fe-4S] cluster  (cytosol)
   Genes: iscU [b2529]

51. ISC [4Fe-4S] Transfer
   4 H+ + IscU with bound [4Fe-4S] cluster => [4Fe-4S] iron-sulfur cluster + IscU scaffold protein  (cytosol)
   Genes: iscA [b2528] and iscU [b2529]

52. Iron-sulfur cluster damage (peroxide, spontaneous)
   2 [4Fe-4S] iron-sulfur cluster + Hydrogen peroxide + 2 H+ => 2 [3Fe-4S] damaged iron-sulfur cluster + 2 Iron (Fe3+) + 2 H2O  (cytosol)
   Genes: none (spontaneous)

53. Iron-sulfur cluster repair
   [3Fe-4S] damaged iron-sulfur cluster + Fe2+ => [4Fe-4S] iron-sulfur cluster  (cytosol)
   Genes: ytfE [b4209]

54. Lipoate synthase
   [4Fe-4S] iron-sulfur cluster + 2 S-Adenosyl-L-methionine + H+ + Nicotinamide adenine dinucleotide + Octanoate (protein bound) => [2Fe-2S] iron-sulfur cluster + 2 5'-Deoxyadenosine + 2 Fe2+ + Lipoate (protein bound) + 2 L-Methionine + Nicotinamide adenine dinucleotide - reduced  (cytosol)
   Genes: lipA [b0628]

55. 5'-deoxyadenosine nuclosidase
   5'-Deoxyadenosine + H2O => 5'-deoxyribose + Adenine  (cytosol)
   Genes: mtn [b0159]

56. Ferrochelatase, EC 4.99.1.1
   Fe2+ + Protoporphyrin => 2 H+ + Protoheme C34H30FeN4O4  (cytosol)
   Genes: hemH [b0475]

57. ISC [2Fe-2S] Synthesis
   Flavin adenine dinucleotide reduced + 2 Fe2+ + 2 IscS with bound sulfur + IscU scaffold protein => Flavin adenine dinucleotide oxidized + 6 H+ + 2 IscS sulfur acceptor protein + IscU with bound [2Fe-2S] cluster  (cytosol)
   Genes: iscU [b2529] and iscS [b2530] and cyaY [b3807]

58. ISC [2Fe-2S] Transfer
   4 H+ + IscU with bound [2Fe-2S] cluster => [2Fe-2S] iron-sulfur cluster + IscU scaffold protein  (cytosol)
   Genes: iscA [b2528] and iscU [b2529]

59. Sirohydrochlorin ferrochelatase, EC 4.99.1.4
   Fe2+ + Sirohydrochlorin => 3 H+ + Siroheme C42H36FeN4O16  (cytosol)
   Genes: cysG [b3368]

60. Fe(III) reduction
   Flavin adenine dinucleotide reduced + 2 Iron (Fe3+) => Flavin adenine dinucleotide oxidized + 2 Fe2+ + 2 H+  (cytosol)
   Genes: fre [b3844]

61. SUF [2Fe-2S] regeneration
   [2Fe-1S] desulfurated iron-sulfur cluster + ATP C10H12N5O13P3 + H2O + SufBCD scaffold complex + SufSE with bound sulfur => ADP C10H12N5O10P2 + 5 H+ + Phosphate + SufBCD with bound [2Fe-2S] cluster + SufSE sulfur acceptor complex  (cytosol)
   Genes: sufE [b1679] and sufS [b1680] and sufD [b1681] and sufC [b1682] and sufB [b1683]

62. SUF [2Fe-2S] Transfer
   4 H+ + SufBCD with bound [2Fe-2S] cluster => [2Fe-2S] iron-sulfur cluster + SufBCD scaffold complex  (cytosol)
   Genes: sufD [b1681] and sufC [b1682] and sufB [b1683] and sufA [b1684]

63. SUF Cysteine desulfuration
   L-Cysteine + SufSE sulfur acceptor complex => L-Alanine + SufSE with bound sulfur  (cytosol)
   Genes: sufE [b1679] and sufS [b1680]

64. MoaD sulfuration (nadh, assumed)
   IscS with bound sulfur + MoaD Protein with bound AMP + Nicotinamide adenine dinucleotide - reduced => AMP C10H12N5O7P + IscS sulfur acceptor protein + MoaD Protein with thiocarboxylate + Nicotinamide adenine dinucleotide  (cytosol)
   Genes: moaD [b0784] and iscS [b2530]

65. Molybdopterin synthase
   Cyclic pyranopterin monophosphate + Copper + 2 MoaD Protein with thiocarboxylate => 5 H+ + 2 MoaD Protein with carboxylate + Molybdopterin  (cytosol)
   Genes: moaD [b0784] and moaE [b0785]

66. Molybdopterin synthase sulfurylase
   ATP C10H12N5O13P3 + H+ + MoaD Protein with carboxylate => MoaD Protein with bound AMP + Diphosphate  (cytosol)
   Genes: moeB [b0826]

67. Molybdopterin adenylyltransferase, EC 2.7.7.75
   ATP C10H12N5O13P3 + H+ + Molybdopterin => Adenylated molybdopterin + Diphosphate  (cytosol)
   Genes: mog [b0009]

68. Bis-molybdenum cofactor synthase
   Molybdenum cofactor + Adenylated molybdopterin => AMP C10H12N5O7P + Bis-molybdenum cofactor + Copper  (cytosol)
   Genes: moeA [b0827]

69. Bis-molybdopterin guanine dinucleotide synthase (single GDP)
   Bis-molybdenum cofactor + GTP C10H12N5O14P3 + H+ => Bis-molybdopterin mono-guanine dinucleotide + Diphosphate  (cytosol)
   Genes: mobA [b3857] or (mobB [b3856] and mobA [b3857])

70. Bis-molybdopterin guanine dinucleotide synthase
   Bis-molybdopterin mono-guanine dinucleotide + GTP C10H12N5O14P3 + H+ => Bis-molybdopterin guanine dinucleotide + Diphosphate  (cytosol)
   Genes: mobA [b3857] or (mobB [b3856] and mobA [b3857])

71. Tungsten bispterin cofactor synthase
   Adenylated molybdopterin + Tungsten binding cofactor => AMP C10H12N5O7P + Tungsten bispterin cofactor + Copper  (cytosol)
   Genes: moeA [b0827]

72. Tungsten bispterin guanine dinucleotide synthase (single GDP)
   Tungsten bispterin cofactor + GTP C10H12N5O14P3 + H+ => Tungsten bispterin cofactor mono-guanine dinucleotide + Diphosphate  (cytosol)
   Genes: mobA [b3857] or (mobB [b3856] and mobA [b3857])

73. Tungsten bispterin guanine dinucleotide synthase
   Tungsten bispterin cofactor mono-guanine dinucleotide + GTP C10H12N5O14P3 + H+ => Tungsten bispterin cofactor guanine dinucleotide + Diphosphate  (cytosol)
   Genes: mobA [b3857] or (mobB [b3856] and mobA [b3857])

74. Molybdenum cofactor synthase
   2 H+ + Molybdate + Adenylated molybdopterin => AMP C10H12N5O7P + Copper + H2O + Molybdenum cofactor  (cytosol)
   Genes: moeA [b0827]

75. Molybdopterin cytidine dinucleotide synthase
   CTP C9H12N3O14P3 + H+ + Molybdenum cofactor => Molybdopterin cytosine dinucleotide + Diphosphate  (cytosol)
   Genes: mocA [b2877]

76. Molybdopterin guanine dinucleotide synthase
   GTP C10H12N5O14P3 + H+ + Molybdenum cofactor => Molybdopterin guanine dinucleotide + Diphosphate  (cytosol)
   Genes: mobA [b3857] or (mobB [b3856] and mobA [b3857])

77. Tungsten pterin cofactor synthase
   2 H+ + Adenylated molybdopterin + Tungstate => AMP C10H12N5O7P + Copper + H2O + Tungsten binding cofactor  (cytosol)
   Genes: moeA [b0827]

78. Gamma-glutamylcysteine synthetase, EC 6.3.2.2
   ATP C10H12N5O13P3 + L-Cysteine + L-Glutamate => ADP C10H12N5O10P2 + Gamma-L-Glutamyl-L-cysteine + H+ + Phosphate  (cytosol)
   Genes: gshA [b2688]

79. Glutathione synthetase, EC 6.3.2.3
   ATP C10H12N5O13P3 + Gamma-L-Glutamyl-L-cysteine + Glycine => ADP C10H12N5O10P2 + Reduced glutathione + H+ + Phosphate  (cytosol)
   Genes: gshB [b2947]

80. Glutathione oxidoreductase, EC 1.8.1.7
   Oxidized glutathione + H+ + Nicotinamide adenine dinucleotide phosphate - reduced <=> 2 Reduced glutathione + Nicotinamide adenine dinucleotide phosphate  (cytosol)
   Genes: gor [b3500]

81. Glutamyl-tRNA synthetase, EC 6.1.1, 6.1.1.17, 6.1.1.24
   ATP C10H12N5O13P3 + L-Glutamate + TRNA (Glu) => AMP C10H12N5O7P + L-Glutamyl-tRNA(Glu) + Diphosphate  (cytosol)
   Genes: gltX [b2400]

82. Glutamyl-tRNA reductase, EC 1.2.1.70
   L-Glutamyl-tRNA(Glu) + H+ + Nicotinamide adenine dinucleotide phosphate - reduced => L-Glutamate 1-semialdehyde + Nicotinamide adenine dinucleotide phosphate + TRNA (Glu)  (cytosol)
   Genes: hemA [b1210]

83. Glutamate-1-semialdehyde aminotransferase, EC 5.4.3.8
   L-Glutamate 1-semialdehyde <=> 5-Amino-4-oxopentanoate  (cytosol)
   Genes: hemL [b0154]

84. Porphobilinogen synthase, EC 4.2.1.24
   2 5-Amino-4-oxopentanoate => 2 H2O + H+ + Porphobilinogen  (cytosol)
   Genes: hemB [b0369]

85. Hydroxymethylbilane synthase, EC 2.5.1.61, 4.3.1.8
   H2O + 4 Porphobilinogen => Hydroxymethylbilane + 4 Ammonium  (cytosol)
   Genes: hemC [b3805]

86. Uroporphyrinogen-III synthase, EC 4.2.1.75
   Hydroxymethylbilane => H2O + Uroporphyrinogen III  (cytosol)
   Genes: hemD [b3804]

87. Uroporphyrinogen methyltransferase, EC 2.1.1.107
   2 S-Adenosyl-L-methionine + Uroporphyrinogen III => 2 S-Adenosyl-L-homocysteine + Dihydrosirohydrochlorin + H+  (cytosol)
   Genes: cysG [b3368] or hemX [b3803]

88. Sirohydrochlorin dehydrogenase (NAD), EC 1.3.1.76
   Dihydrosirohydrochlorin + Nicotinamide adenine dinucleotide => H+ + Nicotinamide adenine dinucleotide - reduced + Sirohydrochlorin  (cytosol)
   Genes: cysG [b3368]

89. Uroporphyrinogen decarboxylase (uroporphyrinogen III), EC 4.1.1.37
   4 H+ + Uroporphyrinogen III => 4 CO2 + Coproporphyrinogen III  (cytosol)
   Genes: hemE [b3997]

90. Coproporphyrinogen oxidase (O2 required), EC 1.3.3.3
   Coproporphyrinogen III + 2 H+ + O2 => 2 CO2 + 2 H2O + Protoporphyrinogen IX  (cytosol)
   Genes: hemF [b2436]

91. Protoporphyrinogen oxidase (aerobic), EC 1.3.3.4
   1.5 O2 + Protoporphyrinogen IX => 3 H2O + Protoporphyrin  (cytosol)
   Genes: hemG [b3850]

92. Protoporphyrinogen oxidase (anaerobic), EC 1.3.3.4
   3 Fumarate + Protoporphyrinogen IX => Protoporphyrin + 3 Succinate  (cytosol)
   Genes: hemG [b3850]

93. O-Phospho-4-hydroxy-L-threonine:2-oxoglutarate aminotransferase, EC 2.6.1.52
   L-Glutamate + 2-Oxo-3-hydroxy-4-phosphobutanoate <=> 2-Oxoglutarate + O-Phospho-4-hydroxy-L-threonine  (cytosol)
   Genes: serC [b0907]

94. 2-succinyl-5-enolpyruvyl-6-hydroxy-3-cyclohexene-1-carboxylate synthase, EC 2.2.1.9
   2-Oxoglutarate + H+ + Isochorismate => 2-succinyl-5-enolpyruvyl-6-hydroxy-3-cyclohexene-1-carboxylate + CO2  (cytosol)
   Genes: menD [b2264]

Subsystem: Cofactor and Prosthetic Group Biosynthesis